One subsystem of ArabidopsisCoreModel (ankueken/concordant_complexes), a genome-scale metabolic model of Arabidopsis thaliana: 4 reactions and 8 genes.

1. Mal dehydrogenase, EC 1.1.1.37
   NAD+ + Malate <=> H+, proton + NADH + Oxaloacetate  (mitochondria)
   Genes: mMDH1 [AT1G53240] or MDH [AT3G47520] or mMDH2 [AT3G15020]

2. Cit synthase, EC 2.3.3.1
   Acetyl-Coenzyme A + Oxaloacetate + H2O, water => H+, proton + CoA + Citrate  (mitochondria)
   Genes: ATCS [AT2G44350] or CSY5 [AT3G60100]

3. Aconitase dehydration, EC 4.2.1.3
   Citrate => H2O, water + cis-Aconitate  (mitochondria)
   Genes: ACO1 [AT4G35830] or ACO3 [AT2G05710] or ACO2 [AT4G26970]

4. Aconitase hydration, EC 4.2.1.3
   H2O, water + cis-Aconitate => Isocitrate  (mitochondria)
   Genes: ACO1 [AT4G35830] or ACO3 [AT2G05710] or ACO2 [AT4G26970]

Genes: ATCS, CSY5, ACO1, ACO3, ACO2, mMDH1, MDH, mMDH2

Subsystem: tricarboxylic acid cycle, glyoxylate cycle